One subsystem of 1196186.3 (emmamglass/PATHGENN), a genome-scale metabolic model of Listeria monocytogenes serotype 1/2a str. 08-7669: 10 reactions and 12 genes.
The model file names no subsystems; reactions are grouped by the subsystem or pathway that their identifiers have in BiGG, VMH, KEGG or MetaCyc, so a group may be only a fragment of its pathway.
Identifiers like lmo:lmo1365 are KEGG genes, often of other species, which seem to stand in for this genome's matching genes.

1. 1-Deoxy-D-Xylulose-5-Phosphate Synthase, EC 2.2.1.7
   Pyruvate + H+ + Glyceraldehyde3-phosphate -> CO2 + 1-deoxy-D-xylulose5-phosphate  (cytosol)
   Genes: lmo:lmo1365

2. Thiamin Hydrolase, EC 3.5.99.2
   Toxopyrimidine + 4-Methyl-5--2-hydroxyethyl-thiazole -> H2O + Thiamin  (cytosol)
   Genes: lmn:LM5578_0353

3. Thiamine Pyrophosphokinase, EC 2.7.6.2
   ATP + Thiamin <-> AMP + TPP + H+  (cytosol)
   Genes: lmn:LM5578_2019

4. Thiamin Diphosphate Phosphohydrolase, EC 3.6.1.15
   H2O + TPP <-> Phosphate + H+ + Thiamine phosphate  (cytosol)
   Genes: psuu:Psuf_007680 or ach:Achl_0061 or lmn:LM5578_1471 or lmo:lmo1819

5. Rxnqt-4191.D, EC 3.1.3.-, 3.1.3.100, 3.1.3.2
   Thiamine phosphate + H2O -> Thiamin + Phosphate + H+  (cytosol)
   Genes: psuu:Psuf_007680 or ach:Achl_0061 or lmn:LM5578_1471 or llm:llmg_1854 or lmo:lmo1819

6. Tmp-Ppase, EC 2.5.1.3
   4-Methyl-5--2-phosphoethyl-thiazole + 4-Amino-2-methyl-5-diphosphomethylpyrimidine + H+ <-> PPi + Thiamine phosphate  (cytosol)
   Genes: lmn:LM5578_0356

7. ATP:thiamine phosphotransferase, EC 2.7.1.89
   ADP + Thiamine phosphate -> ATP + Thiamin  (cytosol)
   Genes: mthd:A3224_15630

8. Hydroxyethylthiazole Kinase, EC 2.7.1.50
   ATP + 4-Methyl-5--2-hydroxyethyl-thiazole <-> ADP + H+ + 4-Methyl-5--2-phosphoethyl-thiazole  (cytosol)
   Genes: lmn:LM5578_0354

9. Hydroxymethylpyrimidine Kinase (Phosphorylating), EC 2.7.1.49
   ATP + Toxopyrimidine <-> ADP + H+ + 4-Amino-5-phosphomethyl-2-methylpyrimidine  (cytosol)
   Genes: lmn:LM5578_0355

10. Hydroxymethylpyrimidine Phosphokinase, EC 2.7.4.7
   4-Amino-5-phosphomethyl-2-methylpyrimidine + ATP <-> ADP + 4-Amino-2-methyl-5-diphosphomethylpyrimidine  (cytosol)
   Genes: lmn:LM5578_0355

Genes: psuu:Psuf_007680, ach:Achl_0061, lmn:LM5578_1471, llm:llmg_1854, lmo:lmo1819, lmo:lmo1365, lmn:LM5578_0353, lmn:LM5578_0356, lmn:LM5578_0354, lmn:LM5578_2019, lmn:LM5578_0355, mthd:A3224_15630

Subsystem: Thiamine metabolism